Path2Models BMID000000141263: Starch and sucrose metabolism
Organism: Yersinia pestis (strain D182038)
25 reactions and 26 genes.
The model assigns no subsystems; reactions are grouped by the KEGG pathway of their KEGG reaction, so a group may be only a fragment of its pathway. Arrows are two-way because the pipeline did not curate directions.

reaction | equation | compartment | EC | gene rule | PMID
MNXR34277_i: alpha-D-Glucose 1-phosphate 1,6-phosphomutase | alpha-D-glucose 6-phosphate(2-) ⇌ alpha-D-glucose 1-phosphate(2-) | intracellular | 5.4.2.10, 5.4.2.2, 5.4.2.5, 5.4.2.6, 5.4.2.8 | YPD8_2347 | -
MNXR37123_i: UTP:alpha-D-glucose-1-phosphate uridylyltransferase | H(+) + diphosphate(3-) + UDP-D-glucose(2-) ⇌ H(+) + UTP (3-) + alpha-D-glucose 1-phosphate(2-) | intracellular | 2.7.7.9 | YPD8_1576 or YPD8_1577 | -
MNXR39729_i: UDP-glucose glucophosphohydrolase | H2O + UDP-D-glucose(2-) ⇌ 2 H(+) + UMP(2-) + alpha-D-glucose 1-phosphate(2-) | intracellular | 3.6.1.45, 3.6.1.8, 3.6.1.9 | YPD8_2960 | -
MNXR33817_i: CTP:alpha-D-glucose-1-phosphate cytidylyltransferase | H(+) + diphosphate(3-) + CDP-D-glucose(2-) ⇌ H(+) + CTP(3-) + alpha-D-glucose 1-phosphate(2-) | intracellular | 2.7.7.33 | YPD8_2723 | -
MNXR33815_i: ATP:alpha-D-glucose-1-phosphate adenylyltransferase | H(+) + ATP + alpha-D-glucose 1-phosphate(2-) ⇌ diphosphate(3-) + ADP-D-glucose | intracellular | 2.7.7.27 | YPD8_3470 | -
MNXR59368_i: ADP-glucose:1,4-alpha-D-glucan 4-alpha-D-glucosyltransferase | linear maltodextrin + ADP ⇌ ADP-D-glucose + linear maltodextrin | intracellular | 2.4.1.21 | YPD8_3469 | -
MNXR59322_i: 1,4-alpha-D-Glucan:1,4-alpha-D-glucan 6-alpha-D-(1,4-alpha-D-glucano)-transferase | linear maltodextrin ⇌ starch | intracellular | 2.4.1.18 | YPD8_3472 | -
MNXR14946_i: 1,4-alpha-D-Glucan glucanohydrolase | starch ⇌ starch + H2O | intracellular | 3.2.1.1 | YPD8_3597 | -
MNXR59323_i: 1,4-alpha-D-Glucan:orthophosphate alpha-D-glucosyltransferase | linear maltodextrin + alpha-D-glucose 1-phosphate(2-) ⇌ starch + phosphate | intracellular | 2.4.1.1 | YPD8_0114 or YPD8_3468 | -
MNXR61295_i: R09995 | alpha,alpha-trehalose ⇌ starch | intracellular | - | YPD8_3471 | -
MNXR59801_i: 1,4-alpha-D-Glucan:1,4-alpha-D-glucan 4-alpha-D-glycosyltransferase | maltose ⇌ D-glucopyranose + linear maltodextrin | intracellular | 2.4.1.25 | YPD8_0115 or YPD8_0818 or YPD8_2795 or YPD8_2798 | -
MNXR55962_i: alpha,alpha-Trehalose-6-phosphate phosphoglucohydrolase | H2O + alpha,alpha-trehalose 6-phosphate(2-) ⇌ D-glucopyranose + beta-D-glucose 6-phosphate(2-) | intracellular | 3.2.1.122, 3.2.1.93 | YPD8_3159 | -
MNXR14890_i: ATP:alpha-D-glucose 6-phosphotransferase | H(+) + alpha-D-glucose 6-phosphate(2-) + ADP ⇌ ATP + alpha-D-glucose | intracellular | 2.7.1.1, 2.7.1.2 | YPD8_2603 | -
MNXR11052_i: sucrose alpha-glucohydrolase | sucrose + H2O ⇌ beta-D-fructofuranose + alpha-D-glucose | intracellular | 3.2.1.20, 3.2.1.21, 3.2.1.22, 3.2.1.26, 3.2.1.48 | YPD8_0818 or YPD8_2795 or YPD8_2798 | -
MNXR59493_i: D-Glucoside glucohydrolase | H2O + D-glucoside ⇌ a primary alcohol + alpha-D-glucose | intracellular | 3.2.1.21 | YPD8_0540 or YPD8_2490 | -
MNXR14508_i: maltose glucohydrolase | maltose + H2O ⇌ 2 alpha-D-glucose | intracellular | 3.2.1.20 | YPD8_0818 or YPD8_2795 or YPD8_2798 or YPD8_0115 | -
MNXR14892_i: alpha-D-Glucose 6-phosphate phosphohydrolase | H2O + alpha-D-glucose 6-phosphate(2-) ⇌ phosphate + alpha-D-glucose | intracellular | 3.1.3.9 | YPD8_2603 | -
MNXR35952_i: ATP:D-fructose 6-phosphotransferase | H(+) + ADP + beta-D-fructofuranose 6-phosphate(2-) ⇌ beta-D-fructofuranose + ATP | intracellular | 2.7.1.1, 2.7.1.4 | YPD8_2806 | -
MNXR24865_i: UDP-glucose:NAD+ 6-oxidoreductase | H2O + UDP-D-glucose(2-) + 2 NAD(+) ⇌ 3 H(+) + 2 NADH(2-) + UDP-alpha-D-glucuronate(3-) | intracellular | 1.1.1.22 | YPD8_1637 | -
MNXR35715_i: Pectin pectylhydrolase | H2O + a pectin ⇌ methanol + Pectate | intracellular | 3.1.1.11 | YPD8_0366 | -
MNXR15148_i: R02780 | 2 H(+) + alpha,alpha-trehalose 6-phosphate(2-) + Protein histidine ⇌ alpha,alpha-trehalose + Protein N(pi)-phospho-L-histidine | intracellular | 2.7.1.69 | YPD8_2618 or YPD8_3158 | -
MNXR15560_i: Protein-N(pai)-phosphohistidine:sugar N(pai)-phosphotransferase | 2 H(+) + maltose 6'-phosphate(2-) + Protein histidine ⇌ maltose + Protein N(pi)-phospho-L-histidine | intracellular | 2.7.1.69 | YPD8_2618 | -
MNXR35780_i: 1,4-beta-D-Glucan glucohydrolase | H2O + Cellulose ⇌ beta-D-glucose + Cellulose | intracellular | 3.2.1.21 | YPD8_0540 or YPD8_2490 | -
MNXR14507_i: cellobiose glucohydrolase | H2O + cellobiose ⇌ 2 beta-D-glucose | intracellular | 3.2.1.21 | YPD8_0540 or YPD8_2490 | -
MNXR35779_i: 1,4-(1,3;1,4)-beta-D-Glucan 4-glucanohydrolase | H2O + Cellulose ⇌ cellobiose + Cellulose | intracellular | 3.2.1.4, 3.2.1.91 | YPD8_3523 | -